AGORA2 Acinetobacter pittii D499: Vitamin B12 metabolism
Organism: Acinetobacter pittii D499
13 reactions and 8 genes.

1. Cobinamide adenyltransferase (CBIAT), EC 2.5.1.17
   ATP + Cobinamide + H+ ⇌ Adenosyl cobinamide + triphosphate(5-)  (cytosol)
   MetaNetX MNXR81868

2. Adenosyl cobinamide kinase (ADOCBIK), EC 2.7.1.156
   Adenosyl cobinamide + ATP → Adenosyl cobinamide phosphate + ADP + H+  (cytosol)
   Genes: KOO_RS0110925
   MetaNetX MNXR81559

3. Adenosyl cobinamide phosphate guanyltransferase (ACBIPGT), EC 2.7.1.156
   Adenosyl cobinamide phosphate + GTP + H+ → Adenosine-GDP-cobinamide + Diphosphate  (cytosol)
   Genes: 1086014.3.2062_35.peg
   MetaNetX MNXR356

4. Adenosylcobalamin 5-phosphate synthase (ADOCBLS), EC 3.1.3.73
   Adenosine-GDP-cobinamide + N1-(alpha-D-ribosyl)-5,6-dimethylbenzimidazole → Adenosylcobalamin + GMP + H+  (cytosol)
   Genes: 1086014.3.2058_37.peg
   MetaNetX MNXR81563

5. Adenosyl cobinamide kinase (GTP) (ADOCBIK2), EC 2.7.1.156
   Adenosyl cobinamide + GTP → Adenosyl cobinamide phosphate + GDP + H+  (cytosol)
   Genes: KOO_RS0110925
   MetaNetX MNXR85460

6. Oxygen Independent coproporphyrinogen-III oxidase (CPPPGO2), EC 1.3.99.22
   2 S-Adenosyl-L-methionine + Coproporphyrinogen III → 2 CO2 + 2 5-Deoxyadenosine + 2 L-methionine + Protoporphyrinogen IX  (cytosol)
   MetaNetX MNXR1273

7. protoporphyrinogen oxidase (anaerobic) (PPPGO3), EC 1.3.3.4
   3 Fumarate + Protoporphyrinogen IX → Protoporphyrin + 3 Succinate  (cytosol)
   MetaNetX MNXR69778

8. cob(I)yrinic acid a,c-diamide adenosyltransferase (CYRDAAT), EC 2.5.1.17
   ATP + Cob(I)yrinate a,c diamide + H+ → Adenosyl cobyrinate diamide + triphosphate(5-)  (cytosol)
   Genes: 1086014.3.632_30.peg
   MetaNetX MNXR82082

9. alpha-ribazole 5-phosphate phosphatase (RZ5PP), EC 3.1.3.-
   N1-(5-Phospho-alpha-D-ribosyl)-5,6-dimethylbenzimidazole + H2O → phosphate + N1-(alpha-D-ribosyl)-5,6-dimethylbenzimidazole  (cytosol)
   Genes: KOO_RS0110915
   MetaNetX MNXR4671

10. S adenosyl L methionine uroporphyrinogen III C methyltransferase (UPP3MT3)
   S-Adenosyl-L-methionine + Uroporphyrinogen III ⇌ S-Adenosyl-L-homocysteine + H+ + Precorrin 1  (cytosol)
   Genes: KOO_RS0104345
   MetaNetX MNXR5475

11. S adenosyl L methionine precorrin 1 C methyltransferase (P1CM)
   S-Adenosyl-L-methionine + Precorrin 1 ⇌ S-Adenosyl-L-homocysteine + dihydrosirohydrochlorin  (cytosol)
   Genes: KOO_RS0104345
   MetaNetX MNXR6043

12. sirohydrochlorin dehydrogenase (NAD) (SHCHD2), EC 1.3.1.76, 2.1.1.107
   dihydrosirohydrochlorin + NAD+ → H+ + NADH + sirohydrochlorin  (cytosol)
   Genes: 1086014.3.806_1_2.peg or 1086014.3.806_1_2.peg
   MetaNetX MNXR69898

13. sirohydrochlorin ferrochelatase (SHCHF), EC 2.1.1.107, 1.3.1.76, 4.99.1.4
   Fe2+ + sirohydrochlorin → 3 H+ + Siroheme  (cytosol)
   Genes: WP_002116039.1 or KOO_RS0104345
   MetaNetX MNXR69900

Genes: 1086014.3.2062_35.peg, KOO_RS0110925, 1086014.3.2058_37.peg, 1086014.3.632_30.peg, KOO_RS0104345, KOO_RS0110915, 1086014.3.806_1_2.peg, WP_002116039.1